Cardiolipin Biosynthesis CL(18:4(6Z,9Z,12Z,15Z)/18:0/20:4(5Z,8Z,11Z,14Z)/20:4(5Z,8Z,11Z,14Z)) (SMP0219569)

Organism: Homo sapiens
Category: Metabolite Pathway / Metabolic

Reactions among these elements
1. Dihydroxyacetone phosphate + NADH => Glycerol 3-phosphate + NAD; enzyme: Glycerol-3-phosphate dehydrogenase [NAD(+)], cytoplasmic (GPD1)
2. Stearidonoyl-CoA + Glycerol 3-phosphate => Coenzyme A + LysoPA(18:4(6Z,9Z,12Z,15Z)/0:0); enzyme: Glycerol-3-phosphate acyltransferase (GPAM)

Proteins
Glycerol-3-phosphate dehydrogenase [NAD(+)], cytoplasmic (GPD1, P21695); 1-Acyl-sn-glycerol-3-phosphate acyltransferase epsilon (AGPAT5, Q9NUQ2); Phosphatidate cytidylyltransferase 2 (CDS2, O95674); CDP-diacylglycerol--glycerol-3-phosphate 3-phosphatidyltransferase, mitochondrial (PGS1, Q32NB8); Phosphatidylglycerophosphatase and protein-tyrosine phosphatase 1 (PTPMT1, Q8WUK0); Cardiolipin synthase (CRLS1, Q9UJA2); Glycerol-3-phosphate acyltransferase

Genes in the diagram
GPAM

Metabolites
CDP-DG(20:4(5Z,8Z,11Z,14Z)/20:4(5Z,8Z,11Z,14Z)); Coenzyme A; Cytidine monophosphate; Cytidine triphosphate; Dihydroxyacetone phosphate; Glycerol 3-phosphate; Hydrogen Ion; LysoPA(18:4(6Z,9Z,12Z,15Z)/0:0); NAD; NADH; PA(18:4(6Z,9Z,12Z,15Z)/18:0); PG(16:0/16:0); Phosphate; Pyrophosphate; Stearidonoyl-CoA; Stearoyl-CoA; Water

Summary
Cardiolipin (CL) is an important component of the inner mitochondrial membrane where it constitutes about 20% of the total lipid composition. It is essential for the optimal function of numerous enzymes that are involved in mitochondrial energy metabolism (Wikipedia). Cardiolipin biosynthesis occurs mainly in the mitochondria, but there also exists an alternative synthesis route for CDP-diacylglycerol that takes place in the endoplasmic reticulum. This second route may supplement this pathway. All membrane-localized enzymes are coloured dark green in the image. First, dihydroxyacetone phosphate (or glycerone phosphate) from glycolysis is used by the cytosolic enzyme glycerol-3-phosphate dehydrogenase [NAD(+)] to synthesize sn-glycerol 3-phosphate. Second, the mitochondrial outer membrane enzyme glycerol-3-phosphate acyltransferase esterifies an acyl-group to the sn-1 position of sn-glycerol 3-phosphate to form 1-acyl-sn-glycerol 3-phosphate (lysophosphatidic acid or LPA). Third, the enzyme 1-acyl-sn-glycerol-3-phosphate acyltransferase converts LPA into phosphatidic acid (PA or 1,2-diacyl-sn-glycerol 3-phosphate) by esterifying an acyl-group to the sn-2 position of the glycerol backbone. PA is then transferred to the inner mitochondrial membrane to continue cardiolipin synthesis. Fourth, magnesium-dependent phosphatidate cytidylyltransferase catalyzes the conversion of PA into CDP-diacylglycerol. Fifth, CDP-diacylglycerol--glycerol-3-phosphate 3-phosphatidyltransferase synthesizes phosphatidylglycerophosphate (PGP). Sixth, phosphatidylglycerophosphatase and protein-tyrosine phosphatase dephosphorylates PGP to form phosphatidylglycerol (PG). Last, cardiolipin synthase catalyzes the synthesis of cardiolipin by transferring a phosphatidyl group from a second CDP-diacylglycerol to PG. It requires a divalent metal cation cofactor.

References
PMID 16678169, PMID 21173190, PMID 22409430, PMID 16460752, PMID 24549054, PMID 7772607, PMID 14702039, PMID 17974005